KG12 (YunliEricHsieh/IMIC): Ascorbate and aldarate metabolism
Organism: an organism or community that the file does not name
3 reactions and 2 genes.
The model file names no subsystems; reactions are grouped by the subsystem or pathway that their identifiers have in BiGG, VMH, KEGG or MetaCyc, so a group may be only a fragment of its pathway.

1. galactarate hydro-lyase (5-dehydro-4-deoxy-D-glucarate-forming) (rxn03887_c0), EC 4.2.1.42
   D-Mucic acid => H2O + 5-Dehydro-4-deoxy-D-glucarate  (cytosol)
   Genes: gene-HLV32_RS11300

2. D-glucarate hydro-lyase (rxn07845_c0), EC 4.2.1.40
   D-Glucarate => H2O + 2-Dehydro-3-deoxy-D-glucarate  (cytosol)
   Genes: gene-HLV32_RS11310

3. D-Glucarate hydro-lyase (rxn01989_c0), EC 4.2.1.40
   D-Glucarate => H2O + 5-Dehydro-4-deoxy-D-glucarate  (cytosol)
   Genes: gene-HLV32_RS11310